A KEGG organism pathway
Organism: Opitutus terrae (Prokaryotes > Bacteria > Verrucomicrobiota > Opitutus) (part 7 of 7)
Projected from a reference pathway through KEGG orthologs, so not all of it need apply to this organism.

Further reactions
Globotriaosylceramide <=> Globoside. H2O + Globoside <=> N-Acetyl-D-galactosamine + Globotriaosylceramide (R05963, EC 3.2.1.52). Catalysed by hexosaminidase: Oter_1005.
GM3 <=> GM2. GM2 + H2O <=> GM3 + N-Acetyl-D-galactosamine (R06004, EC 3.2.1.52). Catalysed by hexosaminidase: Oter_1005.
5-Dehydro-4-deoxy-D-glucuronate <=> (4S)-4,6-Dihydroxy-2,5-dioxohexanoate (R04383, EC 5.3.1.17). Catalysed by 4-deoxy-L-threo-5-hexosulose-uronate ketol-isomerase: Oter_4263.
4-Deoxy-L-threo-hex-4-enopyranuronate <=> 5-Dehydro-4-deoxy-D-glucuronate (R13196, EC 4.2.99.25). Catalysed by unsaturated pyranuronate lyase: Oter_2041.
Phosphatidylglycerophosphate <=> Phosphatidylglycerol. Phosphatidylglycerophosphate + H2O <=> Phosphatidylglycerol + Orthophosphate (R02029, EC 3.1.3.27). Catalysed by phosphatidylglycerophosphatase A: Oter_3640.
CDP-diacylglycerol + Phosphatidylglycerol <=> Cardiolipin. Phosphatidylglycerol + CDP-diacylglycerol <=> Cardiolipin + CMP (R02030, EC 2.7.8.41). Catalysed by cardiolipin synthase (CMP-forming): Oter_1478, Oter_1479.
Cardiolipin <=> Phosphatidylglycerol. 2 Phosphatidylglycerol <=> Cardiolipin + Glycerol (R07390, EC 2.7.8.-). Catalysed by cardiolipin synthase A/B: Oter_0557, Oter_2866, Oter_4073.
Cardiolipin <=> Phosphatidylglycerol. Phosphatidylglycerol + Phosphatidylethanolamine <=> Cardiolipin + Ethanolamine (R11062, EC 2.7.8.-). Catalysed by cardiolipin synthase C: Oter_1926.
D-Glucose 6-phosphate <=> D-Glucose. ATP + D-Glucose <=> ADP + D-Glucose 6-phosphate (R00299, EC 2.7.1.2). Catalysed by glucokinase: Oter_2895.
D-Glucose 6-phosphate <=> D-Fructose 6-phosphate (R00771, EC 5.3.1.9). Catalysed by glucose-6-phosphate isomerase: Oter_3018.
Lactosylceramide <=> Glucosylceramide. Lactosylceramide + H2O <=> Glucosylceramide + D-Galactose (R03355, EC 3.2.1.23). Catalysed by beta-galactosidase: Oter_0992, Oter_1355, Oter_2051, Oter_2929, Oter_3378, Oter_3614.
Lactosylceramide sulfate <=> Gangliotriaosylceramide-II3 sulfate. Gangliotriaosylceramide-II3 sulfate + H2O <=> Lactosylceramide sulfate + N-Acetyl-D-galactosamine (R12963, EC 3.2.1.52). Catalysed by hexosaminidase: Oter_1005.
Glutathione <=> Cys-Gly. Glutathione + H2O <=> Cys-Gly + L-Glutamate (R00494, EC 3.4.19.13). Catalysed by gamma-glutamyltranspeptidase / glutathione hydrolase: Oter_3042.
Glutathione <=> (5-L-Glutamyl)-L-amino acid. Glutathione + L-Amino acid <=> Cys-Gly + (5-L-Glutamyl)-L-amino acid (R01262, EC 2.3.2.2). Catalysed by gamma-glutamyltranspeptidase / glutathione hydrolase: Oter_3042.
R-S-Glutathione <=> R-S-Cysteinylglycine. R-S-Glutathione + H2O <=> R-S-Cysteinylglycine + L-Glutamate (R03916, EC 2.3.2.2). Catalysed by gamma-glutamyltranspeptidase / glutathione hydrolase: Oter_3042.
L-Fuculose 1-phosphate <=> Glycerone phosphate. L-Fuculose 1-phosphate <=> Glycerone phosphate + (S)-Lactaldehyde (R02262, EC 4.1.2.17). Catalysed by L-fuculose-phosphate aldolase: Oter_1298, Oter_1302.
L-Fucono-1,5-lactone <=> L-Fuconate. L-Fucono-1,5-lactone + H2O <=> L-Fuconate (R10689, EC 3.1.1.120). Catalysed by L-fucono-1,5-lactonase: Oter_1423.
Nitroalkane <=> Nitrite. Ethylnitronate + Oxygen + Reduced FMN <=> Acetaldehyde + Nitrite + FMN + H2O (R00025, EC 1.13.12.16). Catalysed by nitronate monooxygenase: Oter_2392.
4-Carboxy-4-hydroxy-2-oxoadipate <=> Oxaloacetate. 4-Carboxy-4-hydroxy-2-oxoadipate <=> Oxaloacetate + Pyruvate (R00350, EC 4.1.3.17). Catalysed by 4-hydroxy-4-methyl-2-oxoglutarate aldolase: Oter_3025.
4-Hydroxy-2-oxoglutarate <=> Glyoxylate. 4-Hydroxy-2-oxoglutarate <=> Pyruvate + Glyoxylate (R00470, EC 4.1.3.42). Catalysed by 2-dehydro-3-deoxyphosphogluconate aldolase / (4S)-4-hydroxy-2-oxoglutarate aldolase: Oter_4262.
L-Asparagine <=> L-Aspartate. L-Asparagine + H2O <=> L-Aspartate + Ammonia (R00485, EC 3.5.1.1). Catalysed by L-asparaginase: Oter_1145; L-asparaginase / beta-aspartyl-peptidase: Oter_4294.
L-Asparagine <=> L-Aspartate. ATP + L-Aspartate + L-Glutamine + H2O <=> AMP + Diphosphate + L-Asparagine + L-Glutamate (R00578, EC 6.3.5.4). Catalysed by asparagine synthase (glutamine-hydrolysing): Oter_2956, Oter_3265.
ITP <=> IMP. ITP + H2O <=> IMP + Diphosphate (R00720, EC 3.6.1.66). Catalysed by XTP/dITP diphosphohydrolase: Oter_3653.
ITP <=> IDP. ATP + IDP <=> ADP + ITP (R00722, EC 2.7.4.6). Catalysed by nucleoside-diphosphate kinase: Oter_2667.
Ethanol <=> Acetaldehyde. Ethanol + NADP+ <=> Acetaldehyde + NADPH + H+ (R00746, EC 1.1.1.2). Catalysed by alcohol dehydrogenase (NADP+): Oter_2121.
Dolichyl phosphate D-mannose <=> GDP-mannose + Dolichyl phosphate. GDP-mannose + Dolichyl phosphate <=> GDP + Dolichyl phosphate D-mannose (R01009, EC 2.4.1.83). Catalysed by dolichol-phosphate mannosyltransferase: Oter_3991.
O-Acetyl-L-homoserine <=> L-Homocysteine. O-Acetyl-L-homoserine + Hydrogen sulfide <=> L-Homocysteine + Acetate (R01287, EC 2.5.1.49). Catalysed by O-acetylhomoserine (thiol)-lyase: Oter_3688.
Acyl-[acyl-carrier protein] <=> trans-2,3-Dehydroacyl-[acyl-carrier protein]. Acyl-[acyl-carrier protein] + NADP+ <=> trans-2,3-Dehydroacyl-[acyl-carrier protein] + NADPH + H+ (R01404, EC 1.3.1.10). Catalysed by enoyl-[acyl-carrier protein] reductase I: Oter_3279.
1,4-beta-D-Xylan <=> D-Xylose. D-Xylose + 1,4-beta-D-Xylan <=> 1,4-beta-D-Xylan + H2O (R01433, EC 3.2.1.37). Catalysed by xylan 1,4-beta-xylosidase: Oter_0359, Oter_1362, Oter_3109, Oter_3228, Oter_3545, Oter_4322; xylan 1,4-beta-xylosidase: Oter_4312.
D-Xylonate <=> 2-Dehydro-3-deoxy-D-xylonate. D-Xylonate <=> 2-Dehydro-3-deoxy-D-xylonate + H2O (R02429, EC 4.2.1.82). Catalysed by xylonate dehydratase: Oter_2669.
2-Dehydro-3-deoxy-D-xylonate <=> 2,5-Dioxopentanoate. 2-Dehydro-3-deoxy-D-xylonate <=> 2,5-Dioxopentanoate + H2O (R09186, EC 4.2.1.141). Catalysed by 2-dehydro-3-deoxy-D-arabinonate dehydratase: Oter_2671.
D-Xylose <=> D-Xylulose (R01432, EC 5.3.1.5). Catalysed by xylose isomerase: Oter_1757.
Cob(I)alamin <=> Cobamide coenzyme. ATP + Cob(I)alamin <=> Triphosphate + Cobamide coenzyme (R01492, EC 2.5.1.17). Catalysed by cob(I)alamin adenosyltransferase: Oter_0098.
Deoxycytidine <=> dCMP. dCMP + H2O <=> Deoxycytidine + Orthophosphate (R01664, EC 3.1.3.5). Catalysed by 5'/3'-nucleotidase: Oter_2412.
Pyridoxal <=> Pyridoxine. Pyridoxine + NADP+ <=> Pyridoxal + NADPH + H+ (R01708, EC 1.1.1.65). Catalysed by pyridoxine 4-dehydrogenase: Oter_2191.
Pyridoxal <=> Pyridoxamine. Pyridoxamine + H2O + Oxygen <=> Pyridoxal + Ammonia + Hydrogen peroxide (R01710, EC 1.4.3.5). Catalysed by pyridoxamine 5'-phosphate oxidase: Oter_0848, Oter_0885.
Pyridoxal <=> Pyridoxine. Pyridoxine + Oxygen <=> Pyridoxal + Hydrogen peroxide (R01711, EC 1.4.3.5). Catalysed by pyridoxamine 5'-phosphate oxidase: Oter_0848, Oter_0885.
(R)-S-Lactoylglutathione <=> (R)-Lactate. (R)-S-Lactoylglutathione + H2O <=> Glutathione + (R)-Lactate (R01736, EC 3.1.2.6). Catalysed by hydroxyacylglutathione hydrolase: Oter_0560, Oter_2340, Oter_3533, Oter_3655.
2-Keto-D-gluconic acid <=> D-Gluconic acid. D-Gluconic acid + FAD <=> 2-Keto-D-gluconic acid + FADH2 (R01741, EC 1.1.99.3). Catalysed by gluconate 2-dehydrogenase gamma chain: Oter_2178.
O-Acetyl-L-homoserine <=> L-Homoserine. Acetyl-CoA + L-Homoserine <=> CoA + O-Acetyl-L-homoserine (R01776, EC 2.3.1.31). Catalysed by homoserine O-acetyltransferase/O-succinyltransferase: Oter_1470.
O-Acetyl-L-homoserine <=> L-Homocysteine. O-Acetyl-L-homoserine + Thiosulfate + Thioredoxin + H+ <=> L-Homocysteine + Sulfite + Thioredoxin disulfide + Acetate (R02026). Catalysed by cystathionine gamma-synthase: Oter_1496, Oter_2878; O-acetylhomoserine (thiol)-lyase: Oter_3688.
Imidazole-4-acetaldehyde <=> Imidazole-4-acetate. Imidazole-4-acetaldehyde + NAD+ + H2O <=> Imidazole-4-acetate + NADH + H+ (R04065, EC 1.2.1.3). Catalysed by aldehyde dehydrogenase (NAD+): Oter_1695.
N-Methylhistamine <=> Methylimidazole acetaldehyde. N-Methylhistamine + H2O + Oxygen <=> Methylimidazole acetaldehyde + Ammonia + Hydrogen peroxide (R04674, EC 1.4.3.4). Catalysed by monoamine oxidase: Oter_1328.
Nicotinamide-beta-riboside <=> Nicotinamide D-ribonucleotide. Nicotinamide D-ribonucleotide + H2O <=> Nicotinamide-beta-riboside + Orthophosphate (R02323, EC 3.1.3.5). Catalysed by 5'/3'-nucleotidase: Oter_2412.
Nicotinamide D-ribonucleotide <=> NAD+. NAD+ + H2O <=> AMP + Nicotinamide D-ribonucleotide (R00103, EC 3.6.1.22). Catalysed by NAD+ diphosphatase: Oter_2170.
Nicotinamide D-ribonucleotide <=> NAD+. ATP + Nicotinamide D-ribonucleotide <=> Diphosphate + NAD+ (R00137, EC 2.7.7.1, 2.7.7.18). Catalysed by nicotinate-nucleotide adenylyltransferase: Oter_1760; HTH-type transcriptional regulator, transcriptional repressor of NAD biosynthesis genes: Oter_2174.
Nicotinamide D-ribonucleotide <=> Nicotinate D-ribonucleotide. Nicotinamide D-ribonucleotide + H2O <=> Nicotinate D-ribonucleotide + Ammonia (R02322, EC 3.5.1.42). Catalysed by nicotinamide-nucleotide amidase: Oter_1498.
Nicotinamide-beta-riboside <=> Nicotinamide D-ribonucleotide. ATP + Nicotinamide-beta-riboside <=> ADP + Nicotinamide D-ribonucleotide (R02324, EC 2.7.1.22). Catalysed by HTH-type transcriptional regulator, transcriptional repressor of NAD biosynthesis genes: Oter_2174.
L-Rhamnose <=> L-Rhamnulose (R02437, EC 5.3.1.14). Catalysed by L-rhamnose isomerase: Oter_1301.
L-Rhamnulose <=> L-Rhamnulose 1-phosphate. ATP + L-Rhamnulose <=> ADP + L-Rhamnulose 1-phosphate (R03014, EC 2.7.1.5). Catalysed by rhamnulokinase: Oter_1300.
Deoxycytidine <=> Deoxyuridine. Deoxycytidine + H2O <=> Deoxyuridine + Ammonia (R02485, EC 3.5.4.5). Catalysed by cytidine deaminase: Oter_2657.
Deoxyuridine <=> dUMP. dUMP + H2O <=> Deoxyuridine + Orthophosphate (R02102, EC 3.1.3.5). Catalysed by 5'/3'-nucleotidase: Oter_2412.
Deoxyuridine <=> Uracil. Deoxyuridine + Orthophosphate <=> Uracil + 2-Deoxy-D-ribose 1-phosphate (R02484, EC 2.4.2.2). Catalysed by pyrimidine-nucleoside phosphorylase: Oter_1625, Oter_2567.
(R)-S-Lactoylglutathione <=> Methylglyoxal. (R)-S-Lactoylglutathione <=> Glutathione + Methylglyoxal (R02530, EC 4.4.1.5). Catalysed by lactoylglutathione lyase: Oter_1250, Oter_1372, Oter_1979, Oter_2573.
beta-D-Fructose 6-phosphate <=> alpha-D-Glucose 6-phosphate. alpha-D-Glucose 6-phosphate <=> beta-D-Fructose 6-phosphate (R02740, EC 5.3.1.9). Catalysed by glucose-6-phosphate isomerase: Oter_3018.
2-Deoxy-D-ribose 5-phosphate <=> D-Glyceraldehyde 3-phosphate. 2-Deoxy-D-ribose 5-phosphate <=> D-Glyceraldehyde 3-phosphate + Acetaldehyde (R01066, EC 4.1.2.4). Catalysed by deoxyribose-phosphate aldolase: Oter_1525, Oter_2974.
3-Oxoacyl-[acyl-carrier protein] <=> (3R)-3-Hydroxyacyl-[acyl-carrier protein]. (3R)-3-Hydroxyacyl-[acyl-carrier protein] + NADP+ <=> 3-Oxoacyl-[acyl-carrier protein] + NADPH + H+ (R02767, EC 1.1.1.100). Catalysed by 3-oxoacyl-[acyl-carrier protein] reductase: Oter_2022, Oter_3789, Oter_3812.
(3R)-3-Hydroxyacyl-[acyl-carrier protein] <=> trans-2,3-Dehydroacyl-[acyl-carrier protein]. (3R)-3-Hydroxyacyl-[acyl-carrier protein] <=> trans-2,3-Dehydroacyl-[acyl-carrier protein] + H2O (R10208, EC 4.2.1.59). Catalysed by 3-hydroxyacyl-[acyl-carrier-protein] dehydratase: Oter_3280; UDP-3-O-[3-hydroxymyristoyl] N-acetylglucosamine deacetylase / 3-hydroxyacyl-[acyl-carrier-protein] dehydratase: Oter_2576.
UDP-N-acetylmuramoyl-L-alanine <=> UDP-N-acetylmuramoyl-L-alanyl-D-glutamate. ATP + UDP-N-acetylmuramoyl-L-alanine + D-Glutamate <=> ADP + Orthophosphate + UDP-N-acetylmuramoyl-L-alanyl-D-glutamate (R02783, EC 6.3.2.9). Catalysed by UDP-N-acetylmuramoylalanine--D-glutamate ligase: Oter_2633.
UDP-N-acetylmuramoyl-L-alanyl-gamma-D-glutamyl-L-lysine <=> UDPMurNAc(oyl-L-Ala-D-gamma-Glu-L-Lys-D-Ala-D-Ala). ATP + UDP-N-acetylmuramoyl-L-alanyl-gamma-D-glutamyl-L-lysine + D-Alanyl-D-alanine <=> ADP + Orthophosphate + UDPMurNAc(oyl-L-Ala-D-gamma-Glu-L-Lys-D-Ala-D-Ala) (R04573, EC 6.3.2.10). Catalysed by UDP-N-acetylmuramoyl-tripeptide--D-alanyl-D-alanine ligase: Oter_2630.
UDPMurNAc(oyl-L-Ala-D-gamma-Glu-L-Lys-D-Ala-D-Ala) <=> MurAc(oyl-L-Ala-D-gamma-Glu-L-Lys-D-Ala-D-Ala)-diphospho-undecaprenol. UDPMurNAc(oyl-L-Ala-D-gamma-Glu-L-Lys-D-Ala-D-Ala) + di-trans,poly-cis-Undecaprenyl phosphate <=> UMP + MurAc(oyl-L-Ala-D-gamma-Glu-L-Lys-D-Ala-D-Ala)-diphospho-undecaprenol (R05629, EC 2.7.8.13). Catalysed by phospho-N-acetylmuramoyl-pentapeptide-transferase: Oter_2632.
MurAc(oyl-L-Ala-D-gamma-Glu-L-Lys-D-Ala-D-Ala)-diphospho-undecaprenol <=> Undecaprenyl-diphospho-N-acetylmuramoyl-(N-acetylglucosamine)-L-alanyl-gamma-D-glutamyl-L-lysyl-D-alanyl-D-alanine. MurAc(oyl-L-Ala-D-gamma-Glu-L-Lys-D-Ala-D-Ala)-diphospho-undecaprenol + UDP-N-acetyl-alpha-D-glucosamine <=> Undecaprenyl-diphospho-N-acetylmuramoyl-(N-acetylglucosamine)-L-alanyl-gamma-D-glutamyl-L-lysyl-D-alanyl-D-alanine + UDP (R05662, EC 2.4.1.227). Catalysed by UDP-N-acetylglucosamine--N-acetylmuramyl-(pentapeptide) pyrophosphoryl-undecaprenol N-acetylglucosamine transferase: Oter_2636.
XTP <=> Xanthosine 5'-phosphate. XTP + H2O <=> Xanthosine 5'-phosphate + Diphosphate (R02720, EC 3.6.1.66). Catalysed by XTP/dITP diphosphohydrolase: Oter_3653.
5-Hydroxyindoleacetaldehyde <=> Serotonin. Serotonin + H2O + Oxygen <=> 5-Hydroxyindoleacetaldehyde + Ammonia + Hydrogen peroxide (R02908, EC 1.4.3.4). Catalysed by monoamine oxidase: Oter_1328.
Pantetheine <=> Pantetheine 4'-phosphate. ATP + Pantetheine <=> ADP + Pantetheine 4'-phosphate (R02971, EC 2.7.1.33). Catalysed by type III pantothenate kinase: Oter_0784.
3-Mercaptolactate <=> Mercaptopyruvate. 3-Mercaptolactate + NAD+ <=> Mercaptopyruvate + NADH + H+ (R03104, EC 1.1.1.27). Catalysed by L-lactate dehydrogenase: Oter_1299.
UDP-N-acetylmuramoyl-L-alanine <=> UDP-N-acetylmuramate. ATP + UDP-N-acetylmuramate + L-Alanine <=> ADP + Orthophosphate + UDP-N-acetylmuramoyl-L-alanine (R03193, EC 6.3.2.8). Catalysed by UDP-N-acetylmuramate--alanine ligase: Oter_2637.
O-Acetyl-L-homoserine <=> L-Cystathionine. O-Acetyl-L-homoserine + L-Cysteine <=> L-Cystathionine + Acetate (R03217, EC 2.5.1.48). Catalysed by cystathionine gamma-synthase: Oter_1496, Oter_2878.
4-Trimethylammoniobutanal <=> 4-Trimethylammoniobutanoate. 4-Trimethylammoniobutanal + NAD+ + H2O <=> 4-Trimethylammoniobutanoate + NADH + H+ (R03283, EC 1.2.1.3). Catalysed by aldehyde dehydrogenase (NAD+): Oter_1695.
2',3'-Cyclic AMP <=> 3'-AMP. 2',3'-Cyclic AMP + H2O <=> 3'-AMP (R03537, EC 3.1.4.16). Catalysed by 2',3'-cyclic-nucleotide 2'-phosphodiesterase / 3'-nucleotidase: Oter_1442; 2',3'-cyclic-nucleotide 2'-phosphodiesterase: Oter_2029.
3'-AMP <=> Adenosine. 3'-AMP + H2O <=> Adenosine + Orthophosphate (R01562, EC 3.1.3.6). Catalysed by 2',3'-cyclic-nucleotide 2'-phosphodiesterase / 3'-nucleotidase: Oter_1442; 5'/3'-nucleotidase: Oter_2412.
2',3'-Cyclic UMP <=> 3'-UMP. 2',3'-Cyclic UMP + H2O <=> 3'-UMP (R03538, EC 3.1.4.16). Catalysed by 2',3'-cyclic-nucleotide 2'-phosphodiesterase / 3'-nucleotidase: Oter_1442; 2',3'-cyclic-nucleotide 2'-phosphodiesterase: Oter_2029.
3'-UMP <=> Uridine. 3'-UMP + H2O <=> Uridine + Orthophosphate (R01877, EC 3.1.3.6). Catalysed by 2',3'-cyclic-nucleotide 2'-phosphodiesterase / 3'-nucleotidase: Oter_1442; 5'/3'-nucleotidase: Oter_2412.
Carbamate <=> Carbamoyl phosphate. ATP + Carbamate <=> ADP + Carbamoyl phosphate (R01395, EC 6.3.5.5). Catalysed by carbamoyl-phosphate synthase large subunit: Oter_0679, Oter_4534; carbamoyl-phosphate synthase small subunit: Oter_1915.
D-Allose 6-phosphate <=> D-Allulose 6-phosphate (R09030, EC 5.3.1.6). Catalysed by ribose 5-phosphate isomerase B: Oter_4198.
L-Selenocysteine <=> L-Alanine + Hydrogen selenide. L-Selenocysteine + Reduced acceptor <=> Hydrogen selenide + L-Alanine + Acceptor (R03599, EC 4.4.1.16). Catalysed by cysteine desulfurase / selenocysteine lyase: Oter_0604.
Glutaminyl-tRNA <=> L-Glutamine. ATP + L-Glutamine + tRNA(Gln) <=> AMP + Diphosphate + Glutaminyl-tRNA (R03652, EC 6.1.1.18). Catalysed by glutaminyl-tRNA synthetase: Oter_3674.
Aminoacetone <=> Methylglyoxal. Aminoacetone + H2O + Oxygen <=> Methylglyoxal + Ammonia + Hydrogen peroxide (R02529, EC 1.4.3.4). Catalysed by monoamine oxidase: Oter_1328.
Phylloquinone <=> Phylloquinol. Phylloquinone + NADH + H+ <=> Phylloquinol + NAD+ (R03816, EC 1.6.5.2). Catalysed by NAD(P)H dehydrogenase (quinone): Oter_3119; NAD(P)H dehydrogenase (quinone): Oter_2234.
Glutaminyl-tRNA <=> L-Glutamyl-tRNA(Gln). Glutaminyl-tRNA + L-Glutamate + Orthophosphate + ADP <=> L-Glutamyl-tRNA(Gln) + L-Glutamine + ATP + H2O (R03905, EC 6.3.5.7). Catalysed by aspartyl-tRNA(Asn)/glutamyl-tRNA(Gln) amidotransferase subunit A: Oter_2360, Oter_3581; aspartyl-tRNA(Asn)/glutamyl-tRNA(Gln) amidotransferase subunit B: Oter_2361; aspartyl-tRNA(Asn)/glutamyl-tRNA(Gln) amidotransferase subunit C: Oter_2359.
L-Glutamyl-tRNA(Gln) <=> L-Glutamate. ATP + L-Glutamate + tRNA(Gln) <=> AMP + Diphosphate + L-Glutamyl-tRNA(Gln) (R03651, EC 6.1.1.24). Catalysed by nondiscriminating glutamyl-tRNA synthetase: Oter_2646.
2',3'-Cyclic CMP <=> 3'-CMP. 2',3'-Cyclic CMP + H2O <=> 3'-CMP (R03929, EC 3.1.4.16). Catalysed by 2',3'-cyclic-nucleotide 2'-phosphodiesterase / 3'-nucleotidase: Oter_1442; 2',3'-cyclic-nucleotide 2'-phosphodiesterase: Oter_2029.
3'-CMP <=> Cytidine. 3'-CMP + H2O <=> Cytidine + Orthophosphate (R02370, EC 3.1.3.6). Catalysed by 2',3'-cyclic-nucleotide 2'-phosphodiesterase / 3'-nucleotidase: Oter_1442; 5'/3'-nucleotidase: Oter_2412.
Globoside <=> alpha-D-Galactosyl-(1->4)-beta-D-galactosyl-(1->4)-beta-D-glucosyl-(1<->1)-ceramide. alpha-D-Galactosyl-(1->4)-beta-D-galactosyl-(1->4)-beta-D-glucosyl-(1<->1)-ceramide + N-Acetyl-D-galactosamine <=> Globoside + H2O (R04184, EC 3.2.1.52). Catalysed by hexosaminidase: Oter_1005.
alpha-D-Galactosyl-(1->4)-beta-D-galactosyl-(1->4)-beta-D-glucosyl-(1<->1)-ceramide <=> Lactosylceramide. alpha-D-Galactosyl-(1->4)-beta-D-galactosyl-(1->4)-beta-D-glucosyl-(1<->1)-ceramide + H2O <=> D-Galactose + Lactosylceramide (R03618, EC 3.2.1.22). Catalysed by alpha-galactosidase: Oter_1363, Oter_2301, Oter_3220.
N-Acetyl-D-galactosaminyl-(N-acetylneuraminyl)-D-galactosyl-D-glucosylceramide <=> GM3. N-Acetyl-D-galactosaminyl-(N-acetylneuraminyl)-D-galactosyl-D-glucosylceramide + H2O <=> GM3 + N-Acetyl-D-galactosamine (R04586, EC 3.2.1.52). Catalysed by hexosaminidase: Oter_1005.
Phenylpropanoate <=> cis-3-(Carboxy-ethyl)-3,5-cyclo-hexadiene-1,2-diol. Phenylpropanoate + Oxygen + NADH + H+ <=> cis-3-(Carboxy-ethyl)-3,5-cyclo-hexadiene-1,2-diol + NAD+ (R06782, EC 1.14.12.19). Catalysed by 3-phenylpropionate/trans-cinnamate dioxygenase ferredoxin reductase component: Oter_2142.
5-Hydroxyindoleacetaldehyde <=> 5-Hydroxyindoleacetate. 5-Hydroxyindoleacetaldehyde + NAD+ + H2O <=> 5-Hydroxyindoleacetate + H+ + NADH (R04903, EC 1.2.1.3). Catalysed by aldehyde dehydrogenase (NAD+): Oter_1695.
5-Hydroxykynurenamine <=> 4,6-Dihydroxyquinoline. 5-Hydroxykynurenamine + H2O + Oxygen <=> 4,6-Dihydroxyquinoline + Ammonia + Hydrogen peroxide + H2O (R04908, EC 1.4.3.4). Catalysed by monoamine oxidase: Oter_1328.
L-Selenocysteine <=> L-Selenocystathionine. O-Phosphorylhomoserine + L-Selenocysteine <=> L-Selenocystathionine + Orthophosphate (R04944, EC 2.5.1.48). Catalysed by cystathionine gamma-synthase: Oter_1496, Oter_2878.
L-Selenocystathionine <=> Selenohomocysteine. L-Selenocystathionine + H2O <=> Selenohomocysteine + Ammonia + Pyruvate (R04941, EC 4.4.1.13). Catalysed by cysteine-S-conjugate beta-lyase: Oter_0932.
Selenohomocysteine <=> L-Selenomethionine. Selenohomocysteine + 5-Methyltetrahydropteroyltri-L-glutamate <=> L-Selenomethionine + Tetrahydropteroyltri-L-glutamate (R09365, EC 2.1.1.13). Catalysed by 5-methyltetrahydrofolate--homocysteine methyltransferase: Oter_4332.
L-Selenomethionine <=> Selenomethionyl-tRNA(Met). ATP + L-Selenomethionine + tRNA(Met) <=> AMP + Diphosphate + Selenomethionyl-tRNA(Met) (R04773, EC 6.1.1.10). Catalysed by methionyl-tRNA synthetase: Oter_3650.
L-Selenocysteine <=> L-Selenocystathionine. O-Succinyl-L-homoserine + L-Selenocysteine <=> L-Selenocystathionine + Succinate (R04946, EC 2.5.1.48). Catalysed by cystathionine gamma-synthase: Oter_1496, Oter_2878.
D-Urobilinogen <=> Bilirubin beta-diglucuronide. Bilirubin beta-diglucuronide + 2 H2O + 3 Reduced acceptor <=> D-Urobilinogen + 2 D-Glucuronate + 3 Acceptor (R04979, EC 3.2.1.31). Catalysed by beta-glucuronidase: Oter_3352.
GA2 <=> Lactosylceramide. GA2 + H2O <=> Lactosylceramide + N-Acetyl-D-galactosamine (R03492, EC 3.2.1.52). Catalysed by hexosaminidase: Oter_1005.
2',3'-Cyclic GMP <=> Guanosine 3'-phosphate. 2',3'-Cyclic GMP + H2O <=> Guanosine 3'-phosphate (R05135, EC 3.1.4.16). Catalysed by 2',3'-cyclic-nucleotide 2'-phosphodiesterase / 3'-nucleotidase: Oter_1442; 2',3'-cyclic-nucleotide 2'-phosphodiesterase: Oter_2029.
Guanosine 3'-phosphate <=> Guanosine. Guanosine 3'-phosphate + H2O <=> Guanosine + Orthophosphate (R02148, EC 3.1.3.6). Catalysed by 2',3'-cyclic-nucleotide 2'-phosphodiesterase / 3'-nucleotidase: Oter_1442; 5'/3'-nucleotidase: Oter_2412.
trans-3-Chloroacrylic acid <=> trans-3-Chloroallyl aldehyde. trans-3-Chloroallyl aldehyde + H2O <=> trans-3-Chloroacrylic acid + 2 H+ (R05237, EC 1.2.1.3). Catalysed by aldehyde dehydrogenase (NAD+): Oter_1695.
cis-3-Chloroacrylic acid <=> cis-3-Chloroallyl aldehyde. cis-3-Chloroallyl aldehyde + H2O <=> cis-3-Chloroacrylic acid + 2 H+ (R05238, EC 1.2.1.3). Catalysed by aldehyde dehydrogenase (NAD+): Oter_1695.
Chloroacetic acid <=> Chloroacetaldehyde. Chloroacetaldehyde + NAD+ + H2O <=> Chloroacetic acid + NADH + H+ (R05286, EC 1.2.1.3). Catalysed by aldehyde dehydrogenase (NAD+): Oter_1695.
4-Chlorocatechol <=> 5-Chloro-2-hydroxymuconic semialdehyde. 4-Chlorocatechol + Oxygen <=> 5-Chloro-2-hydroxymuconic semialdehyde (R05406, EC 1.13.11.2). Catalysed by catechol 2,3-dioxygenase: Oter_2282.
L-Allothreonine <=> Glycine. L-Allothreonine <=> Glycine + Acetaldehyde (R06171, EC 4.1.2.48). Catalysed by threonine aldolase: Oter_4021.
Linamarin <=> Acetone cyanohydrin. Linamarin + H2O <=> Acetone cyanohydrin + beta-D-Glucose (R10040, EC 3.2.1.21). Catalysed by beta-glucosidase: Oter_0270, Oter_0817, Oter_1375, Oter_2190, Oter_3219, Oter_3351; beta-glucosidase: Oter_3623.
(S)-2-Aminobutanoate <=> 2-Oxobutanoate. (S)-2-Aminobutanoate + 2-Oxoglutarate <=> 2-Oxobutanoate + L-Glutamate (R10991, EC 2.6.1.42). Catalysed by branched-chain amino acid aminotransferase: Oter_2675.
H. pylori KDO2-lipid IVA <=> Stearoyl-KDO2-lipid IVA. Octadecanoyl-[acyl-carrier protein] + H. pylori KDO2-lipid IVA <=> Stearoyl-KDO2-lipid IVA + Acyl-carrier protein (R12193, EC 2.3.1.-). Catalysed by Kdo2-lipid IVA lauroyltransferase/acyltransferase: Oter_2726.
Acyl-[acyl-carrier protein] <=> Acyl phosphate. Acyl-[acyl-carrier protein] + Orthophosphate <=> Acyl phosphate + Acyl-carrier protein (R12240, EC 2.3.1.274). Catalysed by phosphate acyltransferase: Oter_3600.
Daidzin <=> Daidzein. Daidzin + H2O <=> Daidzein + beta-D-Glucose (R13051, EC 3.2.1.21). Catalysed by beta-glucosidase: Oter_0270, Oter_0817, Oter_1375, Oter_2190, Oter_3219, Oter_3351; beta-glucosidase: Oter_3623.
Acyl-[acyl-carrier protein] + Malonyl-[acyl-carrier protein] <=> 3-Oxoacyl-[acyl-carrier protein] + CO2 + Acyl-carrier protein (R02768, EC 2.3.1.179, 2.3.1.41). Catalysed by 3-oxoacyl-[acyl-carrier-protein] synthase I: Oter_4015; 3-oxoacyl-[acyl-carrier-protein] synthase II: Oter_2527, Oter_3288, Oter_3787.

Other genes on the map
Oter_0573: hypothetical protein [K00404; EC 7.1.1.9]
Oter_2871: Cytochrome-c oxidase [K00404; EC 7.1.1.9]
Oter_3928: cytochrome c oxidase, subunit I [K00404; EC 7.1.1.9]
Oter_2870: cytochrome C oxidase mono-heme subunit/FixO [K00405]
Oter_3927: cytochrome C oxidase mono-heme subunit/FixO [K00405]
Oter_4079: cytochrome c oxidase, cbb3-type, subunit III [K00406]
Oter_3544: Cytochrome b/b6 domain [K00412]
Oter_2865: Stearoyl-CoA 9-desaturase [K00507; EC 1.14.19.1]
Oter_0881: ATP synthase F0, A subunit [K02108]
Oter_0879: ATP synthase F0, B subunit [K02109]
Oter_0880: H+transporting two-sector ATPase C subunit [K02110]
Oter_0877: ATP synthase F1, alpha subunit [K02111; EC 7.1.2.2, 7.2.2.1]
Oter_0875: ATP synthase F1, beta subunit [K02112; EC 7.1.2.2, 7.2.2.1]
Oter_0878: hypothetical protein [K02113]
Oter_0874: ATP synthase F1, epsilon subunit [K02114]
Oter_0876: ATP synthase F1, gamma subunit [K02115]
Oter_2071: cytochrome c oxidase, subunit I [K02274; EC 7.1.1.9]
Oter_2072: cytochrome c oxidase, subunit II [K02275; EC 7.1.1.9]
Oter_3540: cytochrome c oxidase, subunit II [K02275; EC 7.1.1.9]
Oter_2069: hypothetical protein [K02277; EC 7.1.1.9]
Oter_1006: glucosamine-6-phosphate isomerase [K02564; EC 3.5.99.6]
Oter_2725: glycosyl transferase family 9 [K02843; EC 2.4.99.24]
Oter_2724: glycosyl transferase family 9 [K02849; EC 2.4.99.25]
Oter_2581: FAD-dependent pyridine nucleotide-disulphide oxidoreductase [K03885; EC 1.6.5.9]
Oter_2873: NADH dehydrogenase (ubiquinone) [K03885; EC 1.6.5.9]
Oter_2250: Peptidoglycan glycosyltransferase [K05515; EC 3.4.16.4]
Oter_4602: Peptidoglycan glycosyltransferase [K05515; EC 3.4.16.4]
Oter_2698: Serine-type D-Ala-D-Ala carboxypeptidase [K07258; EC 3.4.16.4]
Oter_3541: cytochrome c oxidase, subunit I [K15408; EC 7.1.1.9]
Oter_4077: cytochrome c oxidase, cbb3-type, subunit I [K15862; EC 7.1.1.9]
Oter_3512: DoxX [K16937; EC 1.8.5.2]
Oter_0518: ASPIC/UnbV domain protein [K21162]
Oter_0597: ASPIC/UnbV domain protein [K21162]
Oter_1795: ASPIC/UnbV domain protein [K21162]
Oter_2275: FG-GAP repeat protein [K21162]
Oter_2319: ASPIC/UnbV domain protein [K21162]
Oter_2331: ASPIC/UnbV domain protein [K21162]
Oter_2932: ASPIC/UnbV domain protein [K21162]
Oter_2942: ASPIC/UnbV domain protein [K21162]
Oter_2951: ASPIC/UnbV domain protein [K21162]
Oter_2953: ASPIC/UnbV domain protein [K21162]
Oter_3201: ASPIC/UnbV domain protein [K21162]
Oter_3233: ASPIC/UnbV domain protein [K21162]

This pathway is Metabolic pathways - Opitutus terrae.
KEGG pathway ote01100

Modules complete in this genome
Lysine biosynthesis, DAP dehydrogenase pathway, aspartate => lysine (M00526)
Lysine biosynthesis, DAP aminotransferase pathway, aspartate => lysine (M00527)
Valine/isoleucine biosynthesis, pyruvate => valine / 2-oxobutanoate => isoleucine (M00019)
Cysteine biosynthesis, serine => cysteine (M00021)
Tryptophan biosynthesis, chorismate => tryptophan (M00023)
Ornithine biosynthesis, glutamate => ornithine (M00028)
Adenine ribonucleotide biosynthesis, IMP => ADP,ATP (M00049)
Guanine ribonucleotide biosynthesis, IMP => GDP,GTP (M00050)
Pyrimidine ribonucleotide biosynthesis, UMP => UDP/UTP,CDP/CTP (M00052)
CMP-KDO biosynthesis, ribulose-5P => CMP-KDO (M00063)
C1-unit interconversion, prokaryotes (M00140)
NADH:quinone oxidoreductase, prokaryotes (M00144)
Citrate cycle, first carbon oxidation, oxaloacetate => 2-oxoglutarate (M00010)
Citrate cycle, second carbon oxidation, 2-oxoglutarate => oxaloacetate (M00011)
Glycolysis, core module involving three-carbon compounds (M00002)
Pentose phosphate pathway (Pentose phosphate cycle) (M00004)
PRPP biosynthesis, ribose-5P => PRPP (M00005)
Pentose phosphate pathway, oxidative phase, glucose-6P => ribulose-5P (M00006)
Glycolysis (Embden-Meyerhof pathway), glucose => pyruvate (M00001)
NAD biosynthesis, aspartate => quinolinate => NAD (M00115)
Pentose phosphate pathway, non-oxidative phase, fructose-6P => ribose-5P (M00007)
Citrate cycle (TCA cycle, Krebs cycle) (M00009)
Proline biosynthesis, glutamate => proline (M00015)
Methionine biosynthesis, aspartate => homoserine => methionine (M00017)
Threonine biosynthesis, aspartate => homoserine => threonine (M00018)
Coenzyme A biosynthesis, pantothenate => CoA (M00120)
Heme biosynthesis, plants and bacteria, glutamate => heme (M00121)
Assimilatory sulfate reduction, sulfate => H2S (M00176)
Cytochrome c oxidase, prokaryotes (M00155)
UDP-Glc biosynthesis, Glc => UDP-Glc (M00549)
Glycine cleavage system (M00621)
Trehalose biosynthesis, D-glucose-1P => trehalose (M00565)
Isoleucine biosynthesis, threonine => 2-oxobutanoate => isoleucine (M00570)
F-type ATPase, prokaryotes and chloroplasts (M00157)
Phosphate acetyltransferase-acetate kinase pathway, acetyl-CoA => acetate (M00579)
Leucine biosynthesis, 2-oxoisovalerate => 2-oxoisocaproate (M00432)
Fatty acid biosynthesis, initiation (M00082)
Fatty acid biosynthesis, elongation (M00083)
Pyruvate oxidation, pyruvate => acetyl-CoA (M00307)
Phosphatidylethanolamine (PE) biosynthesis, PA => PS => PE (M00093)
CAM (Crassulacean acid metabolism), light (M00169)
Arginine biosynthesis, ornithine => arginine (M00844)
Glycogen degradation, glycogen => glucose-6P (M00855)
dTDP-L-Rha biosynthesis, Glc-1P => dTDP-L-Rha (M00793)
Glycogen biosynthesis, glucose-1P => glycogen/starch (M00854)
Lipoic acid biosynthesis, plants and bacteria, octanoyl-ACP => dihydrolipoyl-E2/H (M00881)
Molybdenum cofactor biosynthesis, GTP => molybdenum cofactor (M00880)
Proline degradation, proline => glutamate (M00970)
Guanine ribonucleotide degradation, GMP => Urate (M00959)
UDP-GlcNAc biosynthesis, prokaryotes, Fru-6P => UDP-GlcNAc (M00909)
UDP-MurNAc biosynthesis, Fru-6P => UDP-MurNAc (M00995)
GDP-L-Fuc biosynthesis, GDP-Man => GDP-L-Fuc (M01016)
PreQ1 biosynthesis, GTP => 7-Aminomethyl-7-deazaguanine (M00988)
UDP-GlcA/GalA biosynthesis, UDP-Glc => UDP-GlcA => UDP-GalA (M00999)
UDP-Galf biosynthesis, UDP-Glc => UDP-Galf (M01004)

Related pathways
Glycolysis / Gluconeogenesis; Citrate cycle (TCA cycle); Pentose phosphate pathway; Pentose and glucuronate interconversions; Fructose and mannose metabolism; Galactose metabolism; Ascorbate and aldarate metabolism; Fatty acid biosynthesis; Fatty acid degradation; Ubiquinone and other terpenoid-quinone biosynthesis; Oxidative phosphorylation; Arginine biosynthesis; Purine metabolism; Pyrimidine metabolism; Alanine, aspartate and glutamate metabolism; Glycine, serine and threonine metabolism; Monobactam biosynthesis; Cysteine and methionine metabolism; Valine, leucine and isoleucine degradation; Valine, leucine and isoleucine biosynthesis; Lysine biosynthesis; Lysine degradation; Penicillin and cephalosporin biosynthesis; Arginine and proline metabolism; Carbapenem biosynthesis; Histidine metabolism; Tyrosine metabolism; Phenylalanine metabolism; Benzoate degradation; Tryptophan metabolism; Phenylalanine, tyrosine and tryptophan biosynthesis; Novobiocin biosynthesis; beta-Alanine metabolism; Taurine and hypotaurine metabolism; Phosphonate and phosphinate metabolism; Selenocompound metabolism; Cyanoamino acid metabolism; D-Amino acid metabolism; Glutathione metabolism; Starch and sucrose metabolism; Other glycan degradation; Amino sugar and nucleotide sugar metabolism; Streptomycin biosynthesis; Polyketide sugar unit biosynthesis; Acarbose and validamycin biosynthesis; Lipopolysaccharide biosynthesis; O-Antigen nucleotide sugar biosynthesis; Exopolysaccharide biosynthesis; Peptidoglycan biosynthesis; Teichoic acid biosynthesis; Glycerolipid metabolism; Inositol phosphate metabolism; Glycerophospholipid metabolism; Sphingolipid metabolism; Pyruvate metabolism; Xylene degradation; Chloroalkane and chloroalkene degradation; Glyoxylate and dicarboxylate metabolism; Propanoate metabolism; Butanoate metabolism; C5-Branched dibasic acid metabolism; One carbon pool by folate; Methane metabolism; Carbon fixation by Calvin cycle; Other carbon fixation pathways; Thiamine metabolism; Riboflavin metabolism; Vitamin B6 metabolism; Nicotinate and nicotinamide metabolism; Pantothenate and CoA biosynthesis; Biotin metabolism; Lipoic acid metabolism; Folate biosynthesis; Porphyrin metabolism; Terpenoid backbone biosynthesis; Carotenoid biosynthesis; Nitrogen metabolism; Sulfur metabolism; Degradation of flavonoids; Biosynthesis of various antibiotics; Biosynthesis of various plant secondary metabolites; Biosynthesis of unsaturated fatty acids
